A KEGG organism pathway
Organism: Delftia sp. HK171 (Prokaryotes > Bacteria > Betaproteobacteria > Delftia)
Projected from a reference pathway through KEGG orthologs, so not all of it need apply to this organism.

[Reactions]
  4-Maleylacetoacetate <=> 4-Fumarylacetoacetate (R03181, EC 5.2.1.2). Catalysed by maleylacetoacetate isomerase: BO996_16270.
  4-Fumarylacetoacetate => Fumarate + Acetoacetate. Acetoacetate + Fumarate <=> 4-Fumarylacetoacetate + H2O (R01364, EC 3.7.1.2). Catalysed by fumarylacetoacetase: BO996_09440; fumarylacetoacetate (FAA) hydrolase: BO996_05765.
  Lactoyl-CoA => (S)-Lactate. Lactoyl-CoA + Acetate <=> (S)-Lactate + Acetyl-CoA (R05508, EC 2.8.3.1). Catalysed by propionate CoA-transferase: BO996_19290.
  Acrylamide => Acrylic acid. Acrylic acid + Ammonia <=> Acrylamide + H2O (R05551, EC 3.5.1.4). Catalysed by amidase: BO996_13050, amiE (BO996_16520), BO996_24620.
  Phenylacetaldehyde => Phenylacetic acid. Phenylacetaldehyde + NAD+ + H2O <=> Phenylacetic acid + NADH + H+ (R02536, EC 1.2.1.39). Catalysed by phenylacetaldehyde dehydrogenase: BO996_15345.
  2-Phenylacetamide => Phenylacetic acid. 2-Phenylacetamide + H2O <=> Phenylacetic acid + Ammonia (R02540, EC 3.5.1.4). Catalysed by amidase: BO996_13050, amiE, BO996_24620.

The pathway described above: Styrene degradation - Delftia sp. HK171
KEGG pathway dhk00643
Class: Metabolism > Xenobiotics biodegradation and metabolism
